m9-EX_glc__D_e10.0-EX_thr__L_e6.67Context_Model (extrevaro/e-merlin): Glycerophospholipid metabolism
Organism: Escherichia coli str. K-12 substr. MG1655
107 reactions and 17 genes.
The model file names no subsystems; reactions are grouped by the subsystem or pathway that their identifiers have in BiGG, VMH, KEGG or MetaCyc, so a group may be only a fragment of its pathway.

1. Aldose reductase (acetol)
   Acetol cytosol + H+ + NADH => (R)-Propane-1,2-diol + NAD+  (cytosol)
   Genes: gldA [b3945]

2. Cardiolipin synthase (periplasmic, n-C12:0)
   2 Phosphatidylglycerol (didodecanoyl, n-C12:0) <=> Cardiolipin (tetradodecanoyl, n-C12:0) + Glycerol  (periplasm)
   Genes: clsB [b0789] or clsA [b1249]

3. Cardiolipin synthase (periplasmic, n-C14:0)
   2 Phosphatidylglycerol (ditetradecanoyl, n-C14:0) <=> Cardiolipin (tetratetradecanoyl, n-C14:0) + Glycerol  (periplasm)
   Genes: clsB [b0789] or clsA [b1249]

4. Cardiolipin synthase (periplasmic, n-C14:1)
   2 Phosphatidylglycerol (ditetradec-7-enoyl, n-C14:1) <=> Cardiolipin (tetratetradec-7-enoyl, n-C14:1) + Glycerol  (periplasm)
   Genes: clsB [b0789] or clsA [b1249]

5. Cardiolipin synthase (periplasmic, n-C16:0)
   2 Phosphatidylglycerol (dihexadecanoyl, n-C16:0) <=> Cardiolipin (tetrahexadecanoyl, n-C16:0) + Glycerol  (periplasm)
   Genes: clsB [b0789] or clsA [b1249]

6. Cardiolipin synthase (periplasmic, n-C16:1)
   2 Phosphatidylglycerol (dihexadec-9-enoyl, n-C16:1) <=> Cardiolipin (tetrahexadec-9-enoyl, n-C16:1) + Glycerol  (periplasm)
   Genes: clsB [b0789] or clsA [b1249]

7. Cardiolipin synthase (periplasmic, n-C18:0)
   2 Phosphatidylglycerol (dioctadecanoyl, n-C18:0) <=> Cardiolipin (tetraoctadecanoyl, n-C18:0) + Glycerol  (periplasm)
   Genes: clsB [b0789] or clsA [b1249]

8. Cardiolipin synthase (periplasmic, n-C18:1)
   2 Phosphatidylglycerol (dioctadec-11-enoyl, n-C18:1) <=> Cardiolipin (tetraoctadec-11-enoyl, n-C18:1) + Glycerol  (periplasm)
   Genes: clsB [b0789] or clsA [b1249]

9. Acylphosphatase (C12:0)
   Dodecanoly-phosphate (n-C12:0) + H2O => Dodecanoate (n-C12:0) + 2 H+ + Phosphate  (cytosol)
   Genes: yccX [b0968]

10. Acylphosphatase (C14:0)
   H2O + Tetradecanoyl-phosphate (n-C14:0) => 2 H+ + Phosphate + Tetradecanoate (n-C14:0)  (cytosol)
   Genes: yccX [b0968]

11. Acylphosphatase (C14:1)
   H2O + Tetradecanoyl-phosphate (n-C14:1) => 2 H+ + Phosphate + Tetradecenoate (n-C14:1)  (cytosol)
   Genes: yccX [b0968]

12. Acylphosphatase (C16:0)
   H2O + Hexadecanoyl-phosphate (n-C16:0) => 2 H+ + Hexadecanoate (n-C16:0) + Phosphate  (cytosol)
   Genes: yccX [b0968]

13. Acylphosphatase (C16:1)
   H2O + Hexadecanoyl-phosphate (n-C16:1) => 2 H+ + Hexadecenoate (n-C16:1) + Phosphate  (cytosol)
   Genes: yccX [b0968]

14. Acylphosphatase (C18:0)
   H2O + Octadecanoyl-phosphate (n-C18:0) => 2 H+ + Octadecanoate (n-C18:0) + Phosphate  (cytosol)
   Genes: yccX [b0968]

15. Acylphosphatase (C18:1)
   H2O + Octadecanoyl-phosphate (n-C18:1) => 2 H+ + Octadecenoate (n-C18:1) + Phosphate  (cytosol)
   Genes: yccX [b0968]

16. Lysophospholipase L1 (2-acylglycerophosphotidate, n-C12:0) (periplasm), EC 3.1.1.5
   1-dodecanoyl-sn-glycerol 3-phosphate + H2O => Dodecanoate (n-C12:0) + Glycerol 3-phosphate + H+  (periplasm)
   Genes: tesA [b0494]

17. Lysophospholipase L1 (2-acylglycerophosphotidate, n-C14:0) (periplasm), EC 3.1.1.5
   1-tetradecanoyl-sn-glycerol 3-phosphate + H2O => Glycerol 3-phosphate + H+ + Tetradecanoate (n-C14:0)  (periplasm)
   Genes: tesA [b0494]

18. Lysophospholipase L1 (2-acylglycerophosphotidate, n-C14:1) (periplasm), EC 3.1.1.5
   1-tetradec-7-enoyl-sn-glycerol 3-phosphate + H2O => Glycerol 3-phosphate + H+ + Tetradecenoate (n-C14:1)  (periplasm)
   Genes: tesA [b0494]

19. Lysophospholipase L1 (2-acylglycerophosphotidate, n-C16:0) (periplasm), EC 3.1.1.5
   1-hexadecanoyl-sn-glycerol 3-phosphate + H2O => Glycerol 3-phosphate + H+ + Hexadecanoate (n-C16:0)  (periplasm)
   Genes: tesA [b0494]

20. Lysophospholipase L1 (2-acylglycerophosphotidate, n-C16:1) (periplasm)
   1-hexadec-9-enoyl-sn-glycerol 3-phosphate + H2O => Glycerol 3-phosphate + H+ + Hexadecenoate (n-C16:1)  (periplasm)
   Genes: tesA [b0494]

21. Lysophospholipase L1 (2-acylglycerophosphotidate, n-C18:0) (periplasm), EC 3.1.1.5
   1-octadecanoyl-sn-glycerol 3-phosphate + H2O => Glycerol 3-phosphate + H+ + Octadecanoate (n-C18:0)  (periplasm)
   Genes: tesA [b0494]

22. Lysophospholipase L1 (2-acylglycerophosphotidate, n-C18:1) (periplasm)
   1-octadec-11-enoyl-sn-glycerol 3-phosphate + H2O => Glycerol 3-phosphate + H+ + Octadecenoate (n-C18:1)  (periplasm)
   Genes: tesA [b0494]

23. Lysophospholipase L1 (2-acylglycerophosphoethanolamine, n-C12:0) (periplasm)
   1-Acyl-sn-glycero-3-phosphoethanolamine (n-C12:0) + H2O => Dodecanoate (n-C12:0) + Sn-Glycero-3-phosphoethanolamine + H+  (periplasm)
   Genes: tesA [b0494]

24. Lysophospholipase L1 (2-acylglycerophosphoethanolamine, n-C14:0) (periplasm)
   1-Acyl-sn-glycero-3-phosphoethanolamine (n-C14:0) + H2O => Sn-Glycero-3-phosphoethanolamine + H+ + Tetradecanoate (n-C14:0)  (periplasm)
   Genes: tesA [b0494]

25. Lysophospholipase L1 (2-acylglycerophosphoethanolamine, n-C14:1) (periplasm)
   1-Acyl-sn-glycero-3-phosphoethanolamine (n-C14:1) + H2O => Sn-Glycero-3-phosphoethanolamine + H+ + Tetradecenoate (n-C14:1)  (periplasm)
   Genes: tesA [b0494]

26. Lysophospholipase L1 (2-acylglycerophosphoethanolamine, n-C16:0) (periplasm)
   1-Acyl-sn-glycero-3-phosphoethanolamine (n-C16:0) + H2O => Sn-Glycero-3-phosphoethanolamine + H+ + Hexadecanoate (n-C16:0)  (periplasm)
   Genes: tesA [b0494]

27. Lysophospholipase L1 (2-acylglycerophosphoethanolamine, n-C16:1) (periplasm)
   1-Acyl-sn-glycero-3-phosphoethanolamine (n-C16:1) + H2O => Sn-Glycero-3-phosphoethanolamine + H+ + Hexadecenoate (n-C16:1)  (periplasm)
   Genes: tesA [b0494]

28. Lysophospholipase L1 (2-acylglycerophosphoethanolamine, n-C18:0) (periplasm)
   1-Acyl-sn-glycero-3-phosphoethanolamine (n-C18:0) + H2O => Sn-Glycero-3-phosphoethanolamine + H+ + Octadecanoate (n-C18:0)  (periplasm)
   Genes: tesA [b0494]

29. Lysophospholipase L1 (2-acylglycerophosphoethanolamine, n-C18:1) (periplasm)
   1-Acyl-sn-glycero-3-phosphoethanolamine (n-C18:1) + H2O => Sn-Glycero-3-phosphoethanolamine + H+ + Octadecenoate (n-C18:1)  (periplasm)
   Genes: tesA [b0494]

30. Lysophospholipase L1 (2-acylglycerophosphoglycerol, n-C12:0) (periplasm)
   1-Acyl-sn-glycero-3-phosphoglycerol (n-C12:0) + H2O => Dodecanoate (n-C12:0) + Glycerophosphoglycerol + H+  (periplasm)
   Genes: tesA [b0494]

31. Lysophospholipase L1 (2-acylglycerophosphoglycerol, n-C14:0) (periplasm)
   1-Acyl-sn-glycero-3-phosphoglycerol (n-C14:0) + H2O => Glycerophosphoglycerol + H+ + Tetradecanoate (n-C14:0)  (periplasm)
   Genes: tesA [b0494]

32. Lysophospholipase L1 (2-acylglycerophosphoglycerol, n-C14:1) (periplasm)
   1-Acyl-sn-glycero-3-phosphoglycerol (n-C14:1) + H2O => Glycerophosphoglycerol + H+ + Tetradecenoate (n-C14:1)  (periplasm)
   Genes: tesA [b0494]

33. Lysophospholipase L1 (2-acylglycerophosphoglycerol, n-C16:0) (periplasm)
   1-Acyl-sn-glycero-3-phosphoglycerol (n-C16:0) + H2O => Glycerophosphoglycerol + H+ + Hexadecanoate (n-C16:0)  (periplasm)
   Genes: tesA [b0494]

34. Lysophospholipase L1 (2-acylglycerophosphoglycerol, n-C16:1) (periplasm)
   1-Acyl-sn-glycero-3-phosphoglycerol (n-C16:1) + H2O => Glycerophosphoglycerol + H+ + Hexadecenoate (n-C16:1)  (periplasm)
   Genes: tesA [b0494]

35. Lysophospholipase L1 (2-acylglycerophosphoglycerol, n-C18:0) (periplasm)
   1-Acyl-sn-glycero-3-phosphoglycerol (n-C18:0) + H2O => Glycerophosphoglycerol + H+ + Octadecanoate (n-C18:0)  (periplasm)
   Genes: tesA [b0494]

36. Lysophospholipase L1 (2-acylglycerophosphoglycerol, n-C18:1) (periplasm)
   1-Acyl-sn-glycero-3-phosphoglycerol (n-C18:1) + H2O => Glycerophosphoglycerol + H+ + Octadecenoate (n-C18:1)  (periplasm)
   Genes: tesA [b0494]

37. Lysophospholipase L2 (2-acylglycerophosphotidate, n-C12:0), EC 3.1.1.5
   2-dodecanoyl-sn-glycerol 3-phosphate + H2O => Dodecanoate (n-C12:0) + Glycerol 3-phosphate + 2 H+  (cytosol)
   Genes: pldB [b3825]

38. Acyl-phosphate:glycerol-3-phosphate acyltransferase (C12:0)
   Dodecanoly-phosphate (n-C12:0) + Glycerol 3-phosphate => 1-dodecanoyl-sn-glycerol 3-phosphate + H+ + Phosphate  (cytosol)
   Genes: plsY [b3059]

39. Acyl-phosphate:glycerol-3-phosphate acyltransferase (C14:0)
   Glycerol 3-phosphate + Tetradecanoyl-phosphate (n-C14:0) => 1-tetradecanoyl-sn-glycerol 3-phosphate + H+ + Phosphate  (cytosol)
   Genes: plsY [b3059]

40. Acyl-phosphate:glycerol-3-phosphate acyltransferase (C14:1)
   Glycerol 3-phosphate + Tetradecanoyl-phosphate (n-C14:1) => 1-tetradec-7-enoyl-sn-glycerol 3-phosphate + H+ + Phosphate  (cytosol)
   Genes: plsY [b3059]

41. Acyl-phosphate:glycerol-3-phosphate acyltransferase (C16:0)
   Glycerol 3-phosphate + Hexadecanoyl-phosphate (n-C16:0) => 1-hexadecanoyl-sn-glycerol 3-phosphate + H+ + Phosphate  (cytosol)
   Genes: plsY [b3059]

42. 1-hexadecanoyl-sn-glycerol 3-phosphate O-acyltransferase (n-C16:0), EC 2.3.1.51
   1-hexadecanoyl-sn-glycerol 3-phosphate + Palmitoyl-ACP (n-C16:0ACP) => Acyl carrier protein + 1,2-dihexadecanoyl-sn-glycerol 3-phosphate  (cytosol)
   Genes: plsC [b3018]

43. CDP-diacylglycerol synthetase (n-C16:0), EC 2.7.7.41
   CTP C9H12N3O14P3 + H+ + 1,2-dihexadecanoyl-sn-glycerol 3-phosphate => CDP-1,2-dihexadecanoylglycerol + Diphosphate  (cytosol)
   Genes: cdsA [b0175]

44. Phosphatidylglycerol synthase (n-C16:0), EC 2.7.8.5
   CDP-1,2-dihexadecanoylglycerol + Glycerol 3-phosphate => CMP C9H12N3O8P + H+ + Phosphatidylglycerophosphate (dihexadecanoyl, n-C16:0)  (cytosol)
   Genes: pgsA [b1912]

45. Phosphatidylglycerol phosphate phosphatase (n-C16:0), EC 3.1.3.27
   H2O + Phosphatidylglycerophosphate (dihexadecanoyl, n-C16:0) => Phosphatidylglycerol (dihexadecanoyl, n-C16:0) + Phosphate  (cytosol)
   Genes: pgpA [b0418] or pgpB [b1278]

46. Lysophospholipase L2 (acyltransferase, 2-acyl-glycerophosphoethanolamine, n-C16:0)
   2-Acyl-sn-glycero-3-phosphoethanolamine (n-C16:0) + Phosphatidylglycerol (dihexadecanoyl, n-C16:0) => Acyl phosphatidylglycerol (n-C16:0) + Sn-Glycero-3-phosphoethanolamine  (cytosol)
   Genes: pldB [b3825]

47. Lysophospholipase L2 (acyltransferase, 2-acyl-glycerophosphoglycerol, n-C16:0)
   2-Acyl-sn-glycero-3-phosphoglycerol (n-C16:0) + Phosphatidylglycerol (dihexadecanoyl, n-C16:0) => Acyl phosphatidylglycerol (n-C16:0) + Glycerophosphoglycerol  (cytosol)
   Genes: pldB [b3825]

48. Phosphatidylserine syntase (n-C16:0), EC 2.7.8.8
   CDP-1,2-dihexadecanoylglycerol + L-Serine => CMP C9H12N3O8P + H+ + Phosphatidylserine (dihexadecanoyl, n-C16:0)  (cytosol)
   Genes: pssA [b2585]

49. Phosphatidylserine decarboxylase (n-C16:0), EC 4.1.1.65
   H+ + Phosphatidylserine (dihexadecanoyl, n-C16:0) => CO2 + Phosphatidylethanolamine (dihexadecanoyl, n-C16:0)  (cytosol)
   Genes: psd [b4160]

50. Acyl-phosphate:glycerol-3-phosphate acyltransferase (C16:1)
   Glycerol 3-phosphate + Hexadecanoyl-phosphate (n-C16:1) => 1-hexadec-9-enoyl-sn-glycerol 3-phosphate + H+ + Phosphate  (cytosol)
   Genes: plsY [b3059]

51. 1-hexadec-7-enoyl-sn-glycerol 3-phosphate O-acyltransferase (n-C16:1), EC 2.3.1.51
   1-hexadec-9-enoyl-sn-glycerol 3-phosphate + Cis-hexadec-9-enoyl-[acyl-carrier protein] (n-C16:1) => Acyl carrier protein + 1,2-dihexadec-9-enoyl-sn-glycerol 3-phosphate  (cytosol)
   Genes: plsC [b3018]

52. CDP-diacylglycerol synthetase (n-C16:1), EC 2.7.7.41
   CTP C9H12N3O14P3 + H+ + 1,2-dihexadec-9-enoyl-sn-glycerol 3-phosphate => CDP-1,2-dihexadec-9-enoylglycerol + Diphosphate  (cytosol)
   Genes: cdsA [b0175]

53. Phosphatidylglycerol synthase (n-C16:1), EC 2.7.8.5
   CDP-1,2-dihexadec-9-enoylglycerol + Glycerol 3-phosphate => CMP C9H12N3O8P + H+ + Phosphatidylglycerophosphate (dihexadec-9-enoyl, n-C16:1)  (cytosol)
   Genes: pgsA [b1912]

54. Phosphatidylglycerol phosphate phosphatase (n-C16:1), EC 3.1.3.27
   H2O + Phosphatidylglycerophosphate (dihexadec-9-enoyl, n-C16:1) => Phosphatidylglycerol (dihexadec-9-enoyl, n-C16:1) + Phosphate  (cytosol)
   Genes: pgpA [b0418] or pgpB [b1278]

55. Cyclopropane fatty acid synthase (Phosphatidylglycerol, n-C16:0), EC 2.1.1.79
   2 S-Adenosyl-L-methionine + Phosphatidylglycerol (dihexadec-9-enoyl, n-C16:1) => 2 S-Adenosyl-L-homocysteine + Cyclopropane phosphatidylglycerol (dihexadec-9,10-cyclo-anoyl, n-C16:0 cyclo) + 2 H+  (cytosol)
   Genes: cfa [b1661]

56. Lysophospholipase L2 (acyltransferase, 2-acyl-glycerophosphoethanolamine, n-C16:1)
   2-Acyl-sn-glycero-3-phosphoethanolamine (n-C16:1) + Phosphatidylglycerol (dihexadec-9-enoyl, n-C16:1) => Acyl phosphatidylglycerol (n-C16:1) + Sn-Glycero-3-phosphoethanolamine  (cytosol)
   Genes: pldB [b3825]

57. Lysophospholipase L2 (acyltransferase, 2-acyl-glycerophosphoglycerol, n-C16:1)
   2-Acyl-sn-glycero-3-phosphoglycerol (n-C16:1) + Phosphatidylglycerol (dihexadec-9-enoyl, n-C16:1) => Acyl phosphatidylglycerol (n-C16:1) + Glycerophosphoglycerol  (cytosol)
   Genes: pldB [b3825]

58. Phosphatidylserine syntase (n-C16:1), EC 2.7.8.8
   CDP-1,2-dihexadec-9-enoylglycerol + L-Serine => CMP C9H12N3O8P + H+ + Phosphatidylserine (dihexadec-9-enoyl, n-C16:1)  (cytosol)
   Genes: pssA [b2585]

59. Phosphatidylserine decarboxylase (n-C16:1), EC 4.1.1.65
   H+ + Phosphatidylserine (dihexadec-9-enoyl, n-C16:1) => CO2 + Phosphatidylethanolamine (dihexadec-9enoyl, n-C16:1)  (cytosol)
   Genes: psd [b4160]

60. Cyclopropane fatty acid synthase (Phosphatidylethanolamine, n-C16:0), EC 2.1.1.79
   2 S-Adenosyl-L-methionine + Phosphatidylethanolamine (dihexadec-9enoyl, n-C16:1) => 2 S-Adenosyl-L-homocysteine + Cyclopropane phosphatidylethanolamine (dihexadec-9,10-cyclo-anoyl, n-C16:0 cyclo) + 2 H+  (cytosol)
   Genes: cfa [b1661]

61. Acyl-phosphate:glycerol-3-phosphate acyltransferase (C18:0)
   Glycerol 3-phosphate + Octadecanoyl-phosphate (n-C18:0) => 1-octadecanoyl-sn-glycerol 3-phosphate + H+ + Phosphate  (cytosol)
   Genes: plsY [b3059]

62. Acyl-phosphate:glycerol-3-phosphate acyltransferase (C18:1)
   Glycerol 3-phosphate + Octadecanoyl-phosphate (n-C18:1) => 1-octadec-11-enoyl-sn-glycerol 3-phosphate + H+ + Phosphate  (cytosol)
   Genes: plsY [b3059]

63. 1-octadec-7-enoyl-sn-glycerol 3-phosphate O-acyltransferase (n-C18:1), EC 2.3.1.51
   1-octadec-11-enoyl-sn-glycerol 3-phosphate + Cis-octadec-11-enoyl-[acyl-carrier protein] (n-C18:1) => Acyl carrier protein + 1,2-dioctadec-11-enoyl-sn-glycerol 3-phosphate  (cytosol)
   Genes: plsC [b3018]

64. CDP-diacylglycerol synthetase (n-C18:1), EC 2.7.7.41
   CTP C9H12N3O14P3 + H+ + 1,2-dioctadec-11-enoyl-sn-glycerol 3-phosphate => CDP-1,2-dioctadec-11-enoylglycerol + Diphosphate  (cytosol)
   Genes: cdsA [b0175]

65. Phosphatidylglycerol synthase (n-C18:1), EC 2.7.8.5
   CDP-1,2-dioctadec-11-enoylglycerol + Glycerol 3-phosphate => CMP C9H12N3O8P + H+ + Phosphatidylglycerophosphate (dioctadec-11-enoyl, n-C18:1)  (cytosol)
   Genes: pgsA [b1912]

66. Phosphatidylglycerol phosphate phosphatase (n-C18:1), EC 3.1.3.27
   H2O + Phosphatidylglycerophosphate (dioctadec-11-enoyl, n-C18:1) => Phosphatidylglycerol (dioctadec-11-enoyl, n-C18:1) + Phosphate  (cytosol)
   Genes: pgpA [b0418] or pgpB [b1278]

67. Cyclopropane fatty acid synthase (Phosphatidylglycerol, n-C18:0), EC 2.1.1.79
   2 S-Adenosyl-L-methionine + Phosphatidylglycerol (dioctadec-11-enoyl, n-C18:1) => 2 S-Adenosyl-L-homocysteine + Cyclopropane phosphatidylglycerol (dioctadec-11,12-cyclo-anoyl, n-C18:0 cyclo) + 2 H+  (cytosol)
   Genes: cfa [b1661]

68. Lysophospholipase L2 (acyltransferase, 2-acyl-glycerophosphoethanolamine, n-C18:1)
   2-Acyl-sn-glycero-3-phosphoethanolamine (n-C18:1) + Phosphatidylglycerol (dioctadec-11-enoyl, n-C18:1) => Acyl phosphatidylglycerol (n-C18:1) + Sn-Glycero-3-phosphoethanolamine  (cytosol)
   Genes: pldB [b3825]

69. Lysophospholipase L2 (acyltransferase, 2-acyl-glycerophosphoglycerol, n-C18:1)
   2-Acyl-sn-glycero-3-phosphoglycerol (n-C18:1) + Phosphatidylglycerol (dioctadec-11-enoyl, n-C18:1) => Acyl phosphatidylglycerol (n-C18:1) + Glycerophosphoglycerol  (cytosol)
   Genes: pldB [b3825]

70. Phosphatidylserine syntase (n-C18:1), EC 2.7.8.8
   CDP-1,2-dioctadec-11-enoylglycerol + L-Serine => CMP C9H12N3O8P + H+ + Phosphatidylserine (dioctadec-11-enoyl, n-C18:1)  (cytosol)
   Genes: pssA [b2585]

71. Phosphatidylserine decarboxylase (n-C18:1), EC 4.1.1.65
   H+ + Phosphatidylserine (dioctadec-11-enoyl, n-C18:1) => CO2 + Phosphatidylethanolamine (dioctadec-11-enoyl, n-C18:1)  (cytosol)
   Genes: psd [b4160]

72. Cyclopropane fatty acid synthase (Phosphatidylethanolamine, n-C18:0), EC 2.1.1.79
   2 S-Adenosyl-L-methionine + Phosphatidylethanolamine (dioctadec-11-enoyl, n-C18:1) => 2 S-Adenosyl-L-homocysteine + Cyclopropane phosphatidylethanolamine (dioctadec-11,12-cyclo-anoyl, n-C18:0 cyclo) + 2 H+  (cytosol)
   Genes: cfa [b1661]

73. Glycerol-3-phosphate acyltransferase (C16:0), EC 2.3.1.15
   Glycerol 3-phosphate + Palmitoyl-ACP (n-C16:0ACP) => 1-hexadecanoyl-sn-glycerol 3-phosphate + Acyl carrier protein  (cytosol)
   Genes: acpP [b1094] and plsB [b4041]

74. Glycerol-3-phosphate acyltransferase (C16:1), EC 2.3.1.15
   Glycerol 3-phosphate + Cis-hexadec-9-enoyl-[acyl-carrier protein] (n-C16:1) => 1-hexadec-9-enoyl-sn-glycerol 3-phosphate + Acyl carrier protein  (cytosol)
   Genes: acpP [b1094] and plsB [b4041]

75. Glycerol-3-phosphate acyltransferase (C18:1), EC 2.3.1.15
   Glycerol 3-phosphate + Cis-octadec-11-enoyl-[acyl-carrier protein] (n-C18:1) => 1-octadec-11-enoyl-sn-glycerol 3-phosphate + Acyl carrier protein  (cytosol)
   Genes: acpP [b1094] and plsB [b4041]

76. Lysophospholipase L2 (2-acylglycerophosphotidate, n-C14:0), EC 3.1.1.5
   2-tetradecanoyl-sn-glycerol 3-phosphate + H2O => Glycerol 3-phosphate + 2 H+ + Tetradecanoate (n-C14:0)  (cytosol)
   Genes: pldB [b3825]

77. Lysophospholipase L2 (2-acylglycerophosphotidate, n-C14:1), EC 3.1.1.5
   2-tetradec-7-enoyl-sn-glycerol 3-phosphate + H2O => Glycerol 3-phosphate + 2 H+ + Tetradecenoate (n-C14:1)  (cytosol)
   Genes: pldB [b3825]

78. Lysophospholipase L2 (2-acylglycerophosphotidate, n-C16:0), EC 3.1.1.5
   2-hexadecanoyl-sn-glycerol 3-phosphate + H2O => Glycerol 3-phosphate + 2 H+ + Hexadecanoate (n-C16:0)  (cytosol)
   Genes: pldB [b3825]

79. Lysophospholipase L2 (2-acylglycerophosphotidate, n-C16:1)
   2-hexadec-9-enoyl-sn-glycerol 3-phosphate + H2O => Glycerol 3-phosphate + 2 H+ + Hexadecenoate (n-C16:1)  (cytosol)
   Genes: pldB [b3825]

80. Lysophospholipase L2 (2-acylglycerophosphotidate, n-C18:0), EC 3.1.1.5
   2-octadecanoyl-sn-glycerol 3-phosphate + H2O => Glycerol 3-phosphate + 2 H+ + Octadecanoate (n-C18:0)  (cytosol)
   Genes: pldB [b3825]

81. Lysophospholipase L2 (2-acylglycerophosphotidate, n-C18:1)
   2-octadec-11-enoyl-sn-glycerol 3-phosphate + H2O => Glycerol 3-phosphate + 2 H+ + Octadecenoate (n-C18:1)  (cytosol)
   Genes: pldB [b3825]

82. Lysophospholipase L2 (acyltransferase, 2-acyl-glycerophosphoethanolamine, n-C12:0)
   2-Acyl-sn-glycero-3-phosphoethanolamine (n-C12:0) + Phosphatidylglycerol (didodecanoyl, n-C12:0) => Acyl phosphatidylglycerol (n-C12:0) + Sn-Glycero-3-phosphoethanolamine  (cytosol)
   Genes: pldB [b3825]

83. Lysophospholipase L2 (acyltransferase, 2-acyl-glycerophosphoethanolamine, n-C14:0)
   2-Acyl-sn-glycero-3-phosphoethanolamine (n-C14:0) + Phosphatidylglycerol (ditetradecanoyl, n-C14:0) => Acyl phosphatidylglycerol (n-C14:0) + Sn-Glycero-3-phosphoethanolamine  (cytosol)
   Genes: pldB [b3825]

84. Lysophospholipase L2 (acyltransferase, 2-acyl-glycerophosphoethanolamine, n-C14:1)
   2-Acyl-sn-glycero-3-phosphoethanolamine (n-C14:1) + Phosphatidylglycerol (ditetradec-7-enoyl, n-C14:1) => Acyl phosphatidylglycerol (n-C14:1) + Sn-Glycero-3-phosphoethanolamine  (cytosol)
   Genes: pldB [b3825]

85. Lysophospholipase L2 (acyltransferase, 2-acyl-glycerophosphoethanolamine, n-C18:0)
   2-Acyl-sn-glycero-3-phosphoethanolamine (n-C18:0) + Phosphatidylglycerol (dioctadecanoyl, n-C18:0) => Acyl phosphatidylglycerol (n-C18:0) + Sn-Glycero-3-phosphoethanolamine  (cytosol)
   Genes: pldB [b3825]

86. Lysophospholipase L2 (acyltransferase, 2-acyl-glycerophosphoglycerol, n-C12:0)
   2-Acyl-sn-glycero-3-phosphoglycerol (n-C12:0) + Phosphatidylglycerol (didodecanoyl, n-C12:0) => Acyl phosphatidylglycerol (n-C12:0) + Glycerophosphoglycerol  (cytosol)
   Genes: pldB [b3825]

87. Lysophospholipase L2 (acyltransferase, 2-acyl-glycerophosphoglycerol, n-C14:0)
   2-Acyl-sn-glycero-3-phosphoglycerol (n-C14:0) + Phosphatidylglycerol (ditetradecanoyl, n-C14:0) => Acyl phosphatidylglycerol (n-C14:0) + Glycerophosphoglycerol  (cytosol)
   Genes: pldB [b3825]

88. Lysophospholipase L2 (acyltransferase, 2-acyl-glycerophosphoglycerol, n-C14:1)
   2-Acyl-sn-glycero-3-phosphoglycerol (n-C14:1) + Phosphatidylglycerol (ditetradec-7-enoyl, n-C14:1) => Acyl phosphatidylglycerol (n-C14:1) + Glycerophosphoglycerol  (cytosol)
   Genes: pldB [b3825]

89. Lysophospholipase L2 (acyltransferase, 2-acyl-glycerophosphoglycerol, n-C18:0)
   2-Acyl-sn-glycero-3-phosphoglycerol (n-C18:0) + Phosphatidylglycerol (dioctadecanoyl, n-C18:0) => Acyl phosphatidylglycerol (n-C18:0) + Glycerophosphoglycerol  (cytosol)
   Genes: pldB [b3825]

90. Lysophospholipase L2 (2-acylglycerophosphoethanolamine, n-C12:0)
   2-Acyl-sn-glycero-3-phosphoethanolamine (n-C12:0) + H2O => Dodecanoate (n-C12:0) + Sn-Glycero-3-phosphoethanolamine + H+  (cytosol)
   Genes: pldB [b3825]

91. Lysophospholipase L2 (2-acylglycerophosphoethanolamine, n-C14:0)
   2-Acyl-sn-glycero-3-phosphoethanolamine (n-C14:0) + H2O => Sn-Glycero-3-phosphoethanolamine + H+ + Tetradecanoate (n-C14:0)  (cytosol)
   Genes: pldB [b3825]

92. Lysophospholipase L2 (2-acylglycerophosphoethanolamine, n-C14:1)
   2-Acyl-sn-glycero-3-phosphoethanolamine (n-C14:1) + H2O => Sn-Glycero-3-phosphoethanolamine + H+ + Tetradecenoate (n-C14:1)  (cytosol)
   Genes: pldB [b3825]

93. Lysophospholipase L2 (2-acylglycerophosphoethanolamine, n-C16:0), EC 3.1.1.5
   2-Acyl-sn-glycero-3-phosphoethanolamine (n-C16:0) + H2O => Sn-Glycero-3-phosphoethanolamine + H+ + Hexadecanoate (n-C16:0)  (cytosol)
   Genes: pldB [b3825]

94. Lysophospholipase L2 (2-acylglycerophosphoethanolamine, n-C16:1)
   2-Acyl-sn-glycero-3-phosphoethanolamine (n-C16:1) + H2O => Sn-Glycero-3-phosphoethanolamine + H+ + Hexadecenoate (n-C16:1)  (cytosol)
   Genes: pldB [b3825]

95. Lysophospholipase L2 (2-acylglycerophosphoethanolamine, n-C18:0), EC 3.1.1.5
   2-Acyl-sn-glycero-3-phosphoethanolamine (n-C18:0) + H2O => Sn-Glycero-3-phosphoethanolamine + H+ + Octadecanoate (n-C18:0)  (cytosol)
   Genes: pldB [b3825]

96. Lysophospholipase L2 (2-acylglycerophosphoethanolamine, n-C18:1)
   2-Acyl-sn-glycero-3-phosphoethanolamine (n-C18:1) + H2O => Sn-Glycero-3-phosphoethanolamine + H+ + Octadecenoate (n-C18:1)  (cytosol)
   Genes: pldB [b3825]

97. Lysophospholipase L2 (2-acylglycerophosphoglycerol, n-C12:0)
   2-Acyl-sn-glycero-3-phosphoglycerol (n-C12:0) + H2O => Dodecanoate (n-C12:0) + Glycerophosphoglycerol + H+  (cytosol)
   Genes: pldB [b3825]

98. Lysophospholipase L2 (2-acylglycerophosphoglycerol, n-C14:0)
   2-Acyl-sn-glycero-3-phosphoglycerol (n-C14:0) + H2O => Glycerophosphoglycerol + H+ + Tetradecanoate (n-C14:0)  (cytosol)
   Genes: pldB [b3825]

99. Lysophospholipase L2 (2-acylglycerophosphoglycerol, n-C14:1)
   2-Acyl-sn-glycero-3-phosphoglycerol (n-C14:1) + H2O => Glycerophosphoglycerol + H+ + Tetradecenoate (n-C14:1)  (cytosol)
   Genes: pldB [b3825]

100. Lysophospholipase L2 (2-acylglycerophosphoglycerol, n-C16:0)
   2-Acyl-sn-glycero-3-phosphoglycerol (n-C16:0) + H2O => Glycerophosphoglycerol + H+ + Hexadecanoate (n-C16:0)  (cytosol)
   Genes: pldB [b3825]

101. Lysophospholipase L2 (2-acylglycerophosphoglycerol, n-C16:1)
   2-Acyl-sn-glycero-3-phosphoglycerol (n-C16:1) + H2O => Glycerophosphoglycerol + H+ + Hexadecenoate (n-C16:1)  (cytosol)
   Genes: pldB [b3825]

102. Lysophospholipase L2 (2-acylglycerophosphoglycerol, n-C18:0)
   2-Acyl-sn-glycero-3-phosphoglycerol (n-C18:0) + H2O => Glycerophosphoglycerol + H+ + Octadecanoate (n-C18:0)  (cytosol)
   Genes: pldB [b3825]

103. Lysophospholipase L2 (2-acylglycerophosphoglycerol, n-C18:1)
   2-Acyl-sn-glycero-3-phosphoglycerol (n-C18:1) + H2O => Glycerophosphoglycerol + H+ + Octadecenoate (n-C18:1)  (cytosol)
   Genes: pldB [b3825]

104. Phosphatidylserine decarboxylase (n-C12:0), EC 4.1.1.65
   H+ + Phosphatidylserine (didodecanoyl, n-C12:0) => CO2 + Phosphatidylethanolamine (didodecanoyl, n-C12:0)  (cytosol)
   Genes: psd [b4160]

105. Phosphatidylserine decarboxylase (n-C14:0)
   H+ + Phosphatidylserine (ditetradecanoyl, n-C14:0) => CO2 + Phosphatidylethanolamine (ditetradecanoyl, n-C14:0)  (cytosol)
   Genes: psd [b4160]

106. Phosphatidylserine decarboxylase (n-C14:1)
   H+ + Phosphatidylserine (ditetradec-7-enoyl, n-C14:1) => CO2 + Phosphatidylethanolamine (ditetradec-7-enoyl, n-C14:1)  (cytosol)
   Genes: psd [b4160]

107. Phosphatidylserine decarboxylase (n-C18:0), EC 4.1.1.65
   H+ + Phosphatidylserine (dioctadecanoyl, n-C18:0) => CO2 + Phosphatidylethanolamine (dioctadecanoyl, n-C18:0)  (cytosol)
   Genes: psd [b4160]